One subsystem of AGORA2 Streptococcus pneumoniae R6M2 PG, a genome-scale metabolic model of Streptococcus pneumoniae R6M2 PG, version 2.01: 11 reactions and 8 genes.

reaction | equation | compartment | EC | gene rule | PMID
aspartate kinase, irreversible | L-aspartate + ATP → 4-Phospho-L-aspartate + ADP | cytosol | - | 1089300.3.1256.peg | -
aspartate-semialdehyde dehydrogenase | L-Aspartate 4-semialdehyde + Nicotinamide adenine dinucleotide phosphate + hydrogenphosphate ⇌ 4-Phospho-L-aspartate + proton + Nicotinamide adenine dinucleotide phosphate - reduced | cytosol | 1.2.1.11 | 1089300.3.1669_2.peg | -
homoserine dehydrogenase (NADH) | L-homoserine + Nicotinamide adenine dinucleotide ⇌ L-Aspartate 4-semialdehyde + proton + Nicotinamide adenine dinucleotide - reduced | cytosol | 1.1.1.3 | 1089300.3.1981.peg | -
homoserine dehydrogenase (NADPH) | L-homoserine + Nicotinamide adenine dinucleotide phosphate ⇌ L-Aspartate 4-semialdehyde + proton + Nicotinamide adenine dinucleotide phosphate - reduced | cytosol | 1.1.1.3 | 1089300.3.1981.peg | -
homoserine kinase | ATP + L-homoserine → ADP + proton + O-phosphonato-L-homoserine(2-) | cytosol | 2.7.1.39 | 1089300.3.1980_6.peg | -
Threonine Synthase | Water + O-phosphonato-L-homoserine(2-) → hydrogenphosphate + L-threonine | cytosol | 4.2.3.1 | 1089300.3.53.peg | -
L-Threonine Deaminase | L-threonine → 2-Oxobutanoate + Ammonium | cytosol | 4.3.1.19 | 1089300.3.1224_3.peg | -
3-Phospho-D-glycerateNAD+ 2-oxidoreductase | 3-Phospho-D-glycerate + Nicotinamide adenine dinucleotide ⇌ 3-phosphonatooxypyruvate(3-) + proton + Nicotinamide adenine dinucleotide - reduced | cytosol | 1.1.1.95 | - | -
Phosphoserine Transaminase | 3-phosphonatooxypyruvate(3-) + L-glutamate → 2-Oxoglutarate + O-Phospho-L-serine | cytosol | 2.6.1.52 | - | -
Phosphoserine Phosphatase (L-Serine) | Water + O-Phospho-L-serine → hydrogenphosphate + L-serine | cytosol | 3.1.3.3 | 1089300.3.539_4.peg | -
Glycine Hydroxymethyltransferase, Reversible | L-serine + 5,6,7,8-Tetrahydrofolate ⇌ Glycine + Water + 5,10-Methylenetetrahydrofolate | cytosol | 2.1.2.1 | 1089300.3.1679.peg | -

Subsystem: Glycine, serine, alanine, and threonine metabolism